One subsystem of Path2Models BMID000000141717, a genome-scale metabolic model of Flavobacterium branchiophilum (strain FL-15): 29 reactions and 38 genes.
The model assigns no subsystems; reactions are grouped by the KEGG pathway of their KEGG reaction, so a group may be only a fragment of its pathway. Arrows are two-way because the pipeline did not curate directions.

reaction | equation | compartment | EC | gene rule | PMID
L-serine hydro-lyase [adding 1-C-(indol-3-yl)glycerol 3-phosphate; L-tryptophan and glyceraldehyde-3-phosphate-forming] | H2O + D-glyceraldehyde 3-phosphate + L-tryptophan zwitterion <-> L-serine + (1S,2R)-1-C-(indol-3-yl)glycerol 3-phosphate(2-) | intracellular | 4.2.1.20 | FBFL15_1881 or FBFL15_1883 or MetaCyc_GHGD_1881_MONOMER or MetaCyc_GHGD_1883_MONOMER | -
(1S,2R)-1-C-(indol-3-yl)glycerol 3-phosphate D-glyceraldehyde-3-phosphate-lyase | indole + D-glyceraldehyde 3-phosphate <-> (1S,2R)-1-C-(indol-3-yl)glycerol 3-phosphate(2-) | intracellular | 4.1.2.8, 4.2.1.20 | FBFL15_1883 or MetaCyc_GHGD_1881_MONOMER or MetaCyc_GHGD_1883_MONOMER | -
1-(2-Carboxyphenylamino)-1-deoxy-D-ribulose-5-phosphate carboxy-lyase(cyclizing) | H(+) + 1-(2-carboxylatophenylamino)-1-deoxy-D-ribulose 5-phosphate(3-) <-> CO(2) + H2O + (1S,2R)-1-C-(indol-3-yl)glycerol 3-phosphate(2-) | intracellular | 4.1.1.48 | FBFL15_1878 or MetaCyc_GHGD_1878_MONOMER | -
prephenate hydro-lyase (decarboxylating; phenylpyruvate-forming) | H(+) + prephenate <-> CO(2) + H2O + keto-phenylpyruvate | intracellular | 1.3.1.12, 4.2.1.51, 4.2.1.91 | FBFL15_2648 or MetaCyc_GHGD_2648_MONOMER | -
L-arogenate hydro-lyase (decarboxylating; L-phenylalanine-forming) | H(+) + L-arogenate(1-) <-> CO(2) + H2O + L-phenylalanine | intracellular | 4.2.1.51, 4.2.1.91 | FBFL15_2648 | -
Prephenate:NAD+ oxidoreductase(decarboxylating) | prephenate + NAD(+) <-> NADH(2-) + CO(2) + 3-(4-hydroxyphenyl)pyruvate | intracellular | 1.3.1.12, 1.3.1.43, 1.3.1.52 | FBFL15_2646 or MetaCyc_GHGD_2646_MONOMER | -
L-tyrosine:2-oxoglutarate aminotransferase | 2-oxoglutarate + L-tyrosine zwitterion <-> 3-(4-hydroxyphenyl)pyruvate + L-glutamate | intracellular | 2.6.1.1, 2.6.1.5, 2.6.1.57, 2.6.1.9 | FBFL15_0639 or FBFL15_1891 or FBFL15_1651 | -
Prephenate:NADP+ oxidoreductase(decarboxylating) | CO(2) + 3-(4-hydroxyphenyl)pyruvate + NADPH <-> NADP(+) + prephenate | intracellular | 1.3.1.13, 1.3.1.43 | FBFL15_2646 | -
Shikimate:NADP+ 3-oxidoreductase | H(+) + NADPH + 3-Dehydroshikimate <-> NADP(+) + shikimate | intracellular | 1.1.1.25, 1.1.1.282 | FBFL15_2278 or MetaCyc_GHGD_2278_MONOMER | -
ATP:shikimate 3-phosphotransferase | H(+) + 3-phosphoshikimate + ADP <-> ATP + shikimate | intracellular | 2.7.1.71 | FBFL15_2130 or MetaCyc_GHGD_2130_MONOMER | -
Shikimate:pyrroloquinoline-quinone 3-oxidoreductase | 3-Dehydroshikimate + pyrroloquinoline quinol(3-) <-> pyrroloquinoline quinone + shikimate | intracellular | 1.1.5.8, 1.1.99.25 | FBFL15_2278 | -
shikimate:NAD+ 3-oxidoreductase | H(+) + NADH(2-) + 3-Dehydroshikimate <-> shikimate + NAD(+) | intracellular | 1.1.1.-, 1.1.1.25, 1.1.1.282 | FBFL15_2278 | -
L-phenylalanine:NAD+ oxidoreductase (deaminating) | H2O + NAD(+) + L-phenylalanine <-> H(+) + NADH(2-) + NH4(+) + keto-phenylpyruvate | intracellular | 1.4.1.20, 1.4.1.9 | FBFL15_0639 or FBFL15_1651 or FBFL15_1891 | -
chorismate pyruvate-lyase (amino-accepting; anthranilate-forming) | H(+) + anthranilate + H2O + pyruvate <-> NH4(+) + chorismate(2-) | intracellular | 4.1.3.27 | FBFL15_1875 or FBFL15_1876 | -
5-O-(1-Carboxyvinyl)-3-phosphoshikimate phosphate-lyase (chorismate-forming) | chorismate(2-) + phosphate <-> 5-O-(1-carboxylatovinyl)-3-phosphonatoshikimate | intracellular | 4.2.3.5 | FBFL15_0902 or MetaCyc_GHGD_902_MONOMER | -
Phosphoenolpyruvate:3-phosphoshikimate 5-O-(1-carboxyvinyl)-transferase | 3-phosphoshikimate + phosphoenolpyruvate <-> 5-O-(1-carboxylatovinyl)-3-phosphonatoshikimate + phosphate | intracellular | 2.5.1.19 | FBFL15_2704 or MetaCyc_GHGD_2704_MONOMER | -
Chorismate pyruvate-lyase (amino-accepting) | H(+) + anthranilate + pyruvate + L-glutamate <-> chorismate(2-) + L-glutamine zwitterion | intracellular | 4.1.3.27 | FBFL15_1875 or FBFL15_1876 or MetaCyc_GHGD_1875_MONOMER | -
Chorismate pyruvatemutase | chorismate(2-) <-> prephenate | intracellular | 5.4.99.5 | FBFL15_2645 or MetaCyc_GHGD_2648_MONOMER | -
L-Phenylalanine:oxygen oxidoreductase (deaminating) | H2O + dioxygen + L-phenylalanine <-> NH4(+) + keto-phenylpyruvate + hydrogen peroxide | intracellular | 1.4.3.2 | FBFL15_0639 or FBFL15_1651 or FBFL15_1891 | -
L-Tyrosine:oxygen oxidoreductase (deaminating) | H(+) + H2O + dioxygen + L-tyrosine zwitterion <-> H(+) + NH4(+) + 3-(4-hydroxyphenyl)pyruvate + hydrogen peroxide | intracellular | 1.4.3.2 | FBFL15_0639 or FBFL15_1651 or FBFL15_1891 | -
L-tyrosine:pyruvate aminotransferase | pyruvate + L-tyrosine zwitterion <-> 3-(4-hydroxyphenyl)pyruvate + L-alanine zwitterion | intracellular | 2.6.1.58 | FBFL15_0639 or FBFL15_1651 or FBFL15_1891 | -
L-phenylalanine:pyruvate aminotransferase | pyruvate + L-phenylalanine <-> keto-phenylpyruvate + L-alanine zwitterion | intracellular | 2.6.1.58 | FBFL15_0639 or FBFL15_1651 or FBFL15_1891 | -
L-Phenylalanine:2-oxoglutarate aminotransferase | 2-oxoglutarate + L-phenylalanine <-> keto-phenylpyruvate + L-glutamate | intracellular | 2.6.1.1, 2.6.1.24, 2.6.1.42, 2.6.1.5, 2.6.1.57, 2.6.1.58, 2.6.1.60, 2.6.1.7, 2.6.1.9 | FBFL15_1651 or FBFL15_0639 or FBFL15_1891 or MetaCyc_GHGD_639_MONOMER or MetaCyc_GHGD_1297_MONOMER or MetaCyc_GHGD_1891_MONOMER or MetaCyc_GHGD_2647_MONOMER | -
L-serine hydro-lyase (adding indole; L-tryptophan-forming) | H2O + L-tryptophan zwitterion <-> indole + L-serine | intracellular | 4.2.1.122, 4.2.1.20 | FBFL15_1881 or FBFL15_1883 or MetaCyc_GHGD_1881_MONOMER or MetaCyc_GHGD_1883_MONOMER | -
N-(5-Phospho-D-ribosyl)anthranilate:pyrophosphate phosphoribosyl-transferase | anthranilate + 5-phosphoribosyl diphosphate <-> diphosphate(3-) + N-(5-phosphonato-beta-D-ribosyl)anthranilate | intracellular | 2.4.2.18 | FBFL15_1877 or MetaCyc_GHGD_1877_MONOMER | -
N-(5-Phospho-beta-D-ribosyl)anthranilate ketol-isomerase | N-(5-phosphonato-beta-D-ribosyl)anthranilate <-> 1-(2-carboxylatophenylamino)-1-deoxy-D-ribulose 5-phosphate(3-) | intracellular | 5.3.1.24 | FBFL15_1880 or MetaCyc_GHGD_1880_MONOMER | -
3-Dehydroquinate hydro-lyase | H2O + 3-Dehydroshikimate <-> (-)-3-dehydroquinate | intracellular | 4.2.1.10 | FBFL15_1106 or MetaCyc_GHGD_1106_MONOMER | -
2-Dehydro-3-deoxy-D-arabino-heptonate 7-phosphate phosphate-lyase (cyclyzing) | (-)-3-dehydroquinate + phosphate <-> 7-phospho-2-dehydro-3-deoxy-D-arabino-heptonate | intracellular | 4.2.3.4, 4.6.1.3 | FBFL15_1605 or MetaCyc_GHGD_1605_MONOMER | -
Phosphoenolpyruvate:D-erythrose-4-phosphate C-(1-carboxyvinyl)transferase (phosphate hydrolysing, 2-carboxy-2-oxoethyl-forming) | H2O + D-erythrose 4-phosphate(2-) + phosphoenolpyruvate <-> 7-phospho-2-dehydro-3-deoxy-D-arabino-heptonate + phosphate | intracellular | 2.5.1.54, 4.1.2.15 | MetaCyc_GHGD_2645_MONOMER | -

Genes: FBFL15_1881, FBFL15_1883, MetaCyc_GHGD_1881_MONOMER, MetaCyc_GHGD_1883_MONOMER, FBFL15_0639, FBFL15_1891, FBFL15_1651, MetaCyc_GHGD_639_MONOMER, MetaCyc_GHGD_1297_MONOMER, MetaCyc_GHGD_1891_MONOMER, MetaCyc_GHGD_2647_MONOMER, FBFL15_0902, MetaCyc_GHGD_902_MONOMER, FBFL15_1878, MetaCyc_GHGD_1878_MONOMER, FBFL15_1880, MetaCyc_GHGD_1880_MONOMER, FBFL15_1877, MetaCyc_GHGD_1877_MONOMER, FBFL15_1875, FBFL15_1876, MetaCyc_GHGD_1875_MONOMER, FBFL15_2645, MetaCyc_GHGD_2648_MONOMER, FBFL15_2648, FBFL15_2646, MetaCyc_GHGD_2646_MONOMER, FBFL15_2704, MetaCyc_GHGD_2704_MONOMER, FBFL15_2130, MetaCyc_GHGD_2130_MONOMER, FBFL15_2278, MetaCyc_GHGD_2278_MONOMER, FBFL15_1106, MetaCyc_GHGD_1106_MONOMER, FBFL15_1605, MetaCyc_GHGD_1605_MONOMER, MetaCyc_GHGD_2645_MONOMER

Subsystem: Phenylalanine, tyrosine and tryptophan biosynthesis